One subsystem of EromaleaeSJ2008 (maureencarey/paradigm), a genome-scale metabolic model of an organism or community that the file does not name: 3 reactions and 1 gene.
The model file names no subsystems; reactions are grouped by the subsystem or pathway that their identifiers have in BiGG, VMH, KEGG or MetaCyc, so a group may be only a fragment of its pathway.

1. Ferredoxin NADH linked hydrogenase
   Ferredoxin (reduced form 4:2) + 3 H+ + NADH → Ferredoxin (oxidized form 4:2) + 2 Hydrogen + NAD+  (cytosol)
   Genes: EROM_051000-t26_1-p1

2. Official Name Ferredoxin hydrogenase
   Ferredoxin (reduced form 4:2) + 2 H+ → Ferredoxin (oxidized form 4:2) + Hydrogen  (cytosol)
   Genes: EROM_051000-t26_1-p1

3. ATP synthase (10 protons for three ATP)
   3 ADP [cytosol] + 10 H+ [extracellular space] + 3 Phosphate [cytosol] → 3 ATP [cytosol] + 3 H2O [cytosol] + 7 H+ [cytosol]

Subsystem: Energy Metabolism